One subsystem of MEint4252Balanced (celawson87/reverseEcology), a genome-scale metabolic model of an organism or community that the file does not name: 7 reactions and 6 genes.

- ATP + L-Alanine + UDP-MurNAc -> ADP + H+ + Phosphate + UDP-N-acetylmuramoyl-L-alanine in the cytoplasm. UDP-N-acetylmuramate:L-alanine ligase (ADP-forming) (EC 6.3.2.8), encoded by kb|g.236121.CDS.911.
- ATP + D-Glutamate + UDP-N-acetylmuramoyl-L-alanine -> ADP + H+ + Phosphate + UDP-N-acetylmuramoyl-L-alanyl-D-glutamate in the cytoplasm. UDP-N-acetylmuramoyl-L-alanine:D-glutamate ligase(ADP-forming) (EC 6.3.2.9), encoded by kb|g.236121.CDS.914.
- UDP-N-acetylmuramoyl-L-alanyl-D-glutamyl-6-carboxy-L-lysyl-D-alanyl- D-alanine + Undecaprenylphosphate <-> UMP + Undecaprenyl-diphospho-N-acetylmuramoyl-L-alanyl-D-glutamyl-meso-2-6-diaminopimeloyl-D-alanyl-D-alanine in the cytoplasm. UDPMurAc(oyl-L-Ala-D-gamma-Glu-L-Lys-D-Ala-D-Ala):undecaprenyl- (EC 2.7.8.13), encoded by kb|g.236121.CDS.915 or kb|g.236121.CDS.540.
- Undecaprenylphosphate + UDPMurAc(oyl-L-Ala-D-gamma-Glu-L-Lys-D-Ala-D-Ala) <-> UMP + MurAc(oyl-L-Ala-D-gamma-Glu-L-Lys-D-Ala-D-Ala)-diphospho- undecaprenol in the cytoplasm. UDPMurAc(oyl-L-Ala-D-gamma-Glu-L-Lys-D-Ala-D-Ala):undecaprenyl- (EC 2.7.8.13), encoded by kb|g.236121.CDS.915 or kb|g.236121.CDS.540.
- UDP-N-acetylglucosamine + MurAc(oyl-L-Ala-D-gamma-Glu-L-Lys-D-Ala-D-Ala)-diphospho- undecaprenol <-> UDP + Undecaprenyl-diphospho-N-acetylmuramoyl-(N-acetylglucosamine)-L-alanyl-gamma-D-glutamyl-L-lysyl-D-alanyl-D-alanine in the cytoplasm. UDP-N-acetylglucosamine-N-acetylmuramyl-(pentapeptide)pyrophosphoryl-undecaprenol N-acetylglucosamine transferase (EC 2.4.1.227), encoded by kb|g.236121.CDS.912.
- UDP-N-acetylglucosamine + Undecaprenyl-diphospho-N-acetylmuramoyl-L-alanyl-D-glutamyl-meso-2-6-diaminopimeloyl-D-alanyl-D-alanine <-> UDP + Undecaprenyl-diphospho-N-acetylmuramoyl--N-acetylglucosamine-L-ala-D-glu-meso-2-6-diaminopimeloyl-D-ala-D-ala in the cytoplasm. UDP-N-acetylglucosamine-N-acetylmuramyl-(pentapeptide)pyrophosphoryl-undecaprenol N-acetylglucosamine transferase (EC 2.4.1.227), encoded by kb|g.236121.CDS.912.
- ATP + 2 D-Alanine -> ADP + H+ + Phosphate + Ala-Ala in the cytoplasm. D-AlanineD-Alanine ligase (ADP-forming) (EC 6.3.2.4), encoded by kb|g.236121.CDS.369.

Subsystem: Peptidoglycan Biosynthesis|Peptidoglycan Biosynthesis 2